One subsystem of iSG601_1 (TrinhLab/ctherm-gem), a genome-scale metabolic model of Acetivibrio thermocellus DSM 1313: 10 reactions and 4 genes.

- H2O + di-trans,poly-cis-Undecaprenyl diphosphate_C55H92O7P2 -> Orthophosphate_H3O4P + H+_p+1 + di-trans,poly-cis-Undecaprenyl phosphate_C55H91O4P in the cytosol. undecaprenyl-diphosphate phosphohydrolase (EC 3.6.1.27), encoded by Clo1313_2978.
- UDPMurAc(oyl-L-Ala-D-gamma-Glu-L-Lys-D-Ala-D-Ala)_C40H65N9O26P2 + di-trans,poly-cis-Undecaprenyl phosphate_C55H91O4P -> UMP_C9H13N2O9P + MurAc(oyl-L-Ala-D-gamma-Glu-L-Lys-D-Ala-D-Ala)-diphospho-undecaprenol_C86H143N7O21P2 in the cytosol. UDPMurAc(oyl-L-Ala-D-gamma-Glu-L-Lys-D-Ala-D-Ala):undecaprenyl-phosphate phospho-N-acetylmuramoyl-pentapeptide-transferase (EC 2.7.8.13), encoded by Clo1313_1242.
- UDP-N-acetyl-D-glucosamine_C17H27N3O17P2 + MurAc(oyl-L-Ala-D-gamma-Glu-L-Lys-D-Ala-D-Ala)-diphospho-undecaprenol_C86H143N7O21P2 -> UDP_C9H14N2O12P2 + Undecaprenyl-diphospho-N-acetylmuramoyl-(N-acetylglucosamine)-L-alanyl-gamma-D-glutamyl-L-lysyl-D-alanyl-D-alanine_C94H156N8O26P2 in the cytosol. UDP-N-acetyl-D-glucosamine:N-acetyl-alpha-D-muramyl(oyl-L-Ala-gamma-D-Glu-L-Lys-D-Ala-D-Ala)-diphosphoundecaprenol 4-beta-N-acetylglucosaminlytransferase (EC 2.4.1.227), encoded by Clo1313_1244.
- ATP + NH3_H3N + Undecaprenyl-diphospho-N-acetylmuramoyl-(N-acetylglucosamine)-L-alanyl-gamma-D-glutamyl-L-lysyl-D-alanyl-D-alanine_C94H156N8O26P2 -> ADP_C10H15N5O10P2 + Orthophosphate_H3O4P + Undecaprenyl-diphospho-N-acetylmuramoyl-(N-acetylglucosamine)-L-alanyl-D-isoglutaminyl-L-lysyl-D-alanyl-D-alanine in the cytosol. Undecaprenyl-diphospho-N-acetylmuramoyl-(N-acetylglucosamine)-L-alanyl-gamma-D-glutamyl-L-lysyl-D-alanyl-D-alanine:ammonia ligase (ADP-forming) (EC 6.3.5.-), no gene assigned.
- Glycyl-tRNA(Gly)_C12H20NO11PR2(C5H8O6PR)n + Undecaprenyl-diphospho-N-acetylmuramoyl-(N-acetylglucosamine)-L-alanyl-D-isoglutaminyl-L-lysyl-D-alanyl-D-alanine -> tRNA(Gly)_C10H17O10PR2(C5H8O6PR)n + Undecaprenyl-diphospho-N-acetylmuramoyl-(N-acetylglucosamine)-L-alanyl-D-isoglutaminyl-L-lysyl-(glycyl)-D-alanyl-D-alanine in the cytosol. glycyl-tRNA:undecaprenyl-diphospho-N-acetylmuramoyl-(N-acetylglucosamine)-L-alanyl-D-isoglutaminyl-L-lysyl-D-alanyl-D-alanine N6-glycyltransferase (EC 2.3.2.-, 2.3.2.16), no gene assigned.
- L-Alanyl-tRNA_C13H22NO11PR2(C5H8O6PR)n + Undecaprenyl-diphospho-N-acetylmuramoyl-(N-acetylglucosamine)-L-alanyl-gamma-D-glutamyl-L-lysyl-D-alanyl-D-alanine_C94H156N8O26P2 -> tRNA(Ala)_C10H17O10PR2(C5H8O6PR)n + Undecaprenyl-diphospho-N-acetylmuramoyl-(N-acetylglucosamine)-L-alanyl-gamma-D-glutamyl-L-lysyl-(L-alanyl)-D-alanyl-D-alanine in the cytosol. L-alanyl-tRNA:undecaprenyl-diphospho-N-acetylmuramoyl-(N-acetylglucosamine)-L-alanyl-gamma-D-glutamyl-L-lysyl-D-alanyl-D-alanine N6-alanyltransferase (EC 2.3.2.10), no gene assigned.
- UDP-N-acetylmuramoyl-L-alanyl-D-glutamyl-6-carboxy-L-lysyl-D-alanyl-D-alanine_C41H65N9O28P2 + di-trans,poly-cis-Undecaprenyl phosphate_C55H91O4P -> UMP_C9H13N2O9P + Undecaprenyl-diphospho-N-acetylmuramoyl-L-alanyl-D-glutamyl-meso-2,6-diaminopimeloyl-D-alanyl-D-alanine_C87H143N7O23P2 in the cytosol. UDP-N-acetylmuramoyl-L-alanyl-gamma-D-glutamyl-meso-2,6-diaminopimeloyl-D-alanyl-D-alanine:undecaprenyl-phosphate phospho-N-acetylmuramoyl-pentapeptide-transferase (EC 2.7.8.13), encoded by Clo1313_1242.
- UDP-N-acetyl-D-glucosamine_C17H27N3O17P2 + Undecaprenyl-diphospho-N-acetylmuramoyl-L-alanyl-D-glutamyl-meso-2,6-diaminopimeloyl-D-alanyl-D-alanine_C87H143N7O23P2 -> UDP_C9H14N2O12P2 + H+_p+1 + Undecaprenyl-diphospho-N-acetylmuramoyl-(N-acetylglucosamine)-L-alanyl-D-glutamyl-meso-2,6-diaminopimeloyl-D-alanyl-D-alanine_C95H156N8O28P2 in the cytosol. UDP-N-acetyl-D-glucosamine:undecaprenyl-diphospho-N-acetylmuramoyl-L-alanyl-gamma-D-glutamyl-meso-2,6-diaminopimeloyl-D-alanyl-D-alanine 4-beta-N-acetylglucosaminlytransferase (EC 2.4.1.227), encoded by Clo1313_1244.
- ATP + L-Lysine_C6H14N2O2 + UDP-N-acetylmuramoyl-L-alanyl-D-glutamate_C28H43N5O23P2 -> ADP_C10H15N5O10P2 + Orthophosphate_H3O4P + UDP-N-acetylmuramoyl-L-alanyl-gamma-D-glutamyl-L-lysine_C34H55N7O24P2 in the cytosol. UDP-N-acetylmuramoyl-L-alanyl-D-glutamate:L-lysine gamma-ligase (ADP-forming); (EC 6.3.2.7), no gene assigned.
- ATP + D-Alanyl-D-alanine_C6H12N2O3 + UDP-N-acetylmuramoyl-L-alanyl-gamma-D-glutamyl-L-lysine_C34H55N7O24P2 -> ADP_C10H15N5O10P2 + Orthophosphate_H3O4P + H+_p+1 + UDPMurAc(oyl-L-Ala-D-gamma-Glu-L-Lys-D-Ala-D-Ala)_C40H65N9O26P2 in the cytosol. UDP-N-acetylmuramoyl-L-alanyl-D-glutamyl-L-lysine:alanyl-D-alanine ligase (ADP-forming) (EC 6.3.2.10), encoded by Clo1313_1241.

Genes: Clo1313_1241, Clo1313_1244, Clo1313_2978, Clo1313_1242

Subsystem: Peptidoglycan biosynthesis